Path2Models BMID000000141344: Novobiocin biosynthesis
Organism: Thermobaculum terrenum (strain ATCC BAA-798 / YNP1)
2 reactions and 4 genes.
The model assigns no subsystems; reactions are grouped by the KEGG pathway of their KEGG reaction, so a group may be only a fragment of its pathway. Arrows are two-way because the pipeline did not curate directions.

1. L-tyrosine:2-oxoglutarate aminotransferase, EC 2.6.1.1, 2.6.1.5, 2.6.1.57, 2.6.1.9
   2-oxoglutarate + L-tyrosine zwitterion ⇌ 3-(4-hydroxyphenyl)pyruvate + L-glutamate  (intracellular)
   Genes: Tter_0256 or Tter_0660
   KEGG R00734

2. Prephenate:NAD+ oxidoreductase(decarboxylating), EC 1.3.1.12, 1.3.1.43, 1.3.1.52
   prephenate + NAD(+) ⇌ NADH(2-) + CO(2) + 3-(4-hydroxyphenyl)pyruvate  (intracellular)
   Genes: MetaCyc_GHMJ_106_MONOMER or MetaCyc_GHMJ_506_MONOMER
   KEGG R01728

Genes: Tter_0256, Tter_0660, MetaCyc_GHMJ_106_MONOMER, MetaCyc_GHMJ_506_MONOMER